Lipopolysaccharide biosynthesis in Serratia liquefaciens
Subsystem of Serratia_liquefaciens_S45_bc45_testmultiplegenomes (TheMEMOLab/SalmonMicrobialGenomeAtlas_SMGA), a genome-scale metabolic model of Serratia liquefaciens. It holds 30 reactions and 21 genes.

1. 3-deoxy-D-manno-octulosonic-acid 8-phosphate synthease, reversible (KDOPSr)
   D-Arabinose 5-phosphate + H2O + Phosphoenolpyruvate ⇌ 3-Deoxy-D-manno-octulosonate 8-phosphate + phosphate  (cytosol)
   Genes: Serratia_liquefaciens_S45_bc45__testmultiplegenomes.RAST.CDS.5112

2. 3-deoxy-manno-octulosonate-8-phosphatase (KDOPP), EC 3.1.3.45
   H2O + 3-Deoxy-D-manno-octulosonate 8-phosphate → 3-Deoxy-D-manno-2-octulosonate + phosphate  (cytosol)
   Genes: Serratia_liquefaciens_S45_bc45__testmultiplegenomes.RAST.CDS.2496

3. 3-deoxy-manno-octulosonate cytidylyltransferase (KDOCT2), EC 2.7.7.38
   CTP + 3-Deoxy-D-manno-2-octulosonate → CMP-3-deoxy-D-manno-octulosonate + Diphosphate  (cytosol)
   Genes: Serratia_liquefaciens_S45_bc45__testmultiplegenomes.RAST.CDS.5507

4. 3-deoxy-D-manno-octulosonic acid transferase (CDOSKT)
   CMP-3-deoxy-D-manno-octulosonate + KDO-lipid IV(A) ⇌ CMP + H+ + KDO(2)-lipid IV(A)  (cytosol)
   Genes: Serratia_liquefaciens_S45_bc45__testmultiplegenomes.RAST.CDS.2014

5. Endotoxin Synthesis (lauroyl transferase) (EDTXS1), EC 2.3.1.241
   Dodecanoyl-ACP (n-C12:0ACP) + KDO(2)-lipid IV(A) → acyl carrier protein + KDO(2)-lipid IV(A) with laurate  (cytosol)
   Genes: Serratia_liquefaciens_S45_bc45__testmultiplegenomes.RAST.CDS.5297

6. Endotoxin Synthesis (myristoyl transferase) (EDTXS2), EC 2.3.1.243
   KDO(2)-lipid IV(A) with laurate + Myristoyl-ACP (n-C14:0ACP) → acyl carrier protein + KDO(2)-lipid (A)  (cytosol)
   Genes: Serratia_liquefaciens_S45_bc45__testmultiplegenomes.RAST.CDS.4236

7. heptosyltransferase I (LPS core synthesis) (HEPT1), EC 2.4
   ADP-L-glycero-D-manno-heptose + KDO(2)-lipid (A) → ADP + H+ + heptosyl-kdo2-lipidA  (cytosol)
   Genes: Serratia_liquefaciens_S45_bc45__testmultiplegenomes.RAST.CDS.2025

8. heptosyltransferase II (LPS core synthesis) (HEPT2), EC 2
   ADP-L-glycero-D-manno-heptose + heptosyl-kdo2-lipidA → ADP + H+ + heptosyl-heptosyl-kdo2-lipidA  (cytosol)
   Genes: Serratia_liquefaciens_S45_bc45__testmultiplegenomes.RAST.CDS.2015 or Serratia_liquefaciens_S45_bc45__testmultiplegenomes.RAST.CDS.2022 or Serratia_liquefaciens_S45_bc45__testmultiplegenomes.RAST.CDS.2026

9. LPS heptose kinase I (LPS core synthesis) (HEPK1)
   ATP + heptosyl-heptosyl-kdo2-lipidA → ADP + H+ + phospho-heptosyl-heptosyl-kdo2-lipidA  (cytosol)

10. heptosyltransferase III (LPS core synthesis) (HEPT3)
   ADP-L-glycero-D-manno-heptose + phospho-heptosyl-heptosyl-kdo2-lipidA → ADP + H+ + heptosyl-phospho-heptosyl-heptosyl-kdo2-lipidA  (cytosol)
   Genes: Serratia_liquefaciens_S45_bc45__testmultiplegenomes.RAST.CDS.2019

11. LPS heptose kinase II (LPS core synthesis) (HEPK2)
   ATP + heptosyl-phospho-heptosyl-heptosyl-kdo2-lipidA → ADP + H+ + phospho-heptosyl-phospho-heptosyl-heptosyl-kdo2-lipidA  (cytosol)

12. 3-deoxy-D-manno-octulosonic acid transferase III (LPS core biosynthesis) (MOAT3C)
   CMP-3-deoxy-D-manno-octulosonate + phospho-heptosyl-phospho-heptosyl-heptosyl-kdo2-lipidA → CMP + H+ + kdo-phospho-heptosyl-phospho-heptosyl-heptosyl-kdo2-lipidA  (cytosol)
   Genes: Serratia_liquefaciens_S45_bc45__testmultiplegenomes.RAST.CDS.2024

13. rhamnosyltransferase I (LPS core biosynthesis) (RHAT1)
   dTDP-L-rhamnose + kdo-phospho-heptosyl-phospho-heptosyl-heptosyl-kdo2-lipidA → dTDP + H+ + inner core oligosaccharide lipid A (E coli)  (cytosol)

14. glucosyltransferase I (LPS core synthesis) (GLCTR1)
   inner core oligosaccharide lipid A (E coli) + UDPglucose → glucosyl-inner core oligosaccharide lipid A + H+ + UDP  (cytosol)

15. galactosyltransferase I (LPS core synthesis) (GALT1)
   glucosyl-inner core oligosaccharide lipid A + UDPglucose → galactosyl-glucosyl-inner core oligosaccharide lipid A + H+ + UDP  (cytosol)

16. glucosyltransferase II (LPS core synthesis) (GLCTR2)
   galactosyl-glucosyl-inner core oligosaccharide lipid A + UDPglucose → glucosyl-galactosyl-glucosyl-inner core oligosaccharide lipid A + H+ + UDP  (cytosol)

17. glucosyltransferase III (LPS core synthesis) (GLCTR3)
   glucosyl-galactosyl-glucosyl-inner core oligosaccharide lipid A + UDPglucose → glucosyl-glucosyl-galactosyl-glucosyl-inner core oligosaccharide lipid A + H+ + UDP  (cytosol)

18. heptosyltransferase IV (LPS core synthesis) (HEPT4), EC 2.4.1.56
   ADP-L-glycero-D-manno-heptose + glucosyl-glucosyl-galactosyl-glucosyl-inner core oligosaccharide lipid A → ADP + core oligosaccharide lipid A + H+  (cytosol)

19. 3-deoxy-D-manno-octulosonic acid transferase (MOAT), EC 2.4.99.12
   CMP-3-deoxy-D-manno-octulosonate + 2,3,23-Tetrakis(beta-hydroxymyristoyl)-D-glucosaminyl-1,6-beta-D-glucosamine 1,4-bisphosphate → CMP + H+ + KDO-lipid IV(A)  (cytosol)
   Genes: Serratia_liquefaciens_S45_bc45__testmultiplegenomes.RAST.CDS.2014

20. sedoheptulose 7-phosphate isomerase (reversible) (S7PIr)
   Sedoheptulose 7-phosphate ⇌ D-Glycero-D-manno-heptose 7-phosphate  (cytosol)
   Genes: Serratia_liquefaciens_S45_bc45__testmultiplegenomes.RAST.CDS.966

21. D-glycero-D-manno-heptose 7-phosphate kinase (GMHEPK)
   ATP + D-Glycero-D-manno-heptose 7-phosphate → ADP + D-Glycero-D-manno-heptose 1,7-bisphosphate + H+  (cytosol)
   Genes: Serratia_liquefaciens_S45_bc45__testmultiplegenomes.RAST.CDS.2637 or Serratia_liquefaciens_S45_bc45__testmultiplegenomes.RAST.CDS.2637

22. D-glycero-D-manno-heptose 1,7-bisphosphate phosphatase (GMHEPPA)
   D-Glycero-D-manno-heptose 1,7-bisphosphate + H2O → D-Glycero-D-manno-heptose 1-phosphate + phosphate  (cytosol)
   Genes: Serratia_liquefaciens_S45_bc45__testmultiplegenomes.RAST.CDS.3061

23. D-glycero-D-manno-hepose 1-phosphate adenyltransferase (GMHEPAT), EC 2.7.7.70
   ATP + D-Glycero-D-manno-heptose 1-phosphate + H+ → ADP-D-glycero-D-manno-heptose + Diphosphate  (cytosol)
   Genes: Serratia_liquefaciens_S45_bc45__testmultiplegenomes.RAST.CDS.2637 or Serratia_liquefaciens_S45_bc45__testmultiplegenomes.RAST.CDS.2637

24. ADP-D-glycero-D-manno-heptose epimerase (AGMHE), EC 5.1.3.20
   ADP-D-glycero-D-manno-heptose → ADP-L-glycero-D-manno-heptose  (cytosol)
   Genes: Serratia_liquefaciens_S45_bc45__testmultiplegenomes.RAST.CDS.2027

25. dTDP-4-dehydrorhamnose reductase, reversible (TDPDRRr)
   dTDP-4-dehydro-6-deoxy-L-mannose(2-) + H+ + NADPH ⇌ dTDP-L-rhamnose + NADP+  (cytosol)

26. UDP-3-O-acetylglucosamine deacetylase (UHGADA), EC 3.5.1.108
   H2O + UDP-3-O-(3-hydroxytetradecanoyl)-N-acetylglucosamine → Acetate + UDP-3-O-(3-hydroxytetradecanoyl)-D-glucosamine  (cytosol)
   Genes: Serratia_liquefaciens_S45_bc45__testmultiplegenomes.RAST.CDS.1138

27. UDP-3-O-(3-hydroxymyristoyl)glucosamine acyltransferase (U23GAAT), EC 2.3.1.191
   (R)-3-Hydroxytetradecanoyl-[acyl-carrier protein] + UDP-3-O-(3-hydroxytetradecanoyl)-D-glucosamine → acyl carrier protein + H+ + UDP-2,3-bis(3-hydroxytetradecanoyl)glucosamine  (cytosol)
   Genes: Serratia_liquefaciens_S45_bc45__testmultiplegenomes.RAST.CDS.3032

28. Lipid A disaccaride synthase (LPADSS), EC 2.4.1.182
   2,3-Bis(3-hydroxytetradecanoyl)-beta-D-glucosaminyl 1-phosphate + UDP-2,3-bis(3-hydroxytetradecanoyl)glucosamine → H+ + Lipid A Disaccharide + UDP  (cytosol)
   Genes: Serratia_liquefaciens_S45_bc45__testmultiplegenomes.RAST.CDS.3035

29. Tetraacyldisaccharide 4kinase (TDSK), EC 2.7.1.130
   ATP + Lipid A Disaccharide → ADP + H+ + 2,3,23-Tetrakis(beta-hydroxymyristoyl)-D-glucosaminyl-1,6-beta-D-glucosamine 1,4-bisphosphate  (cytosol)
   Genes: Serratia_liquefaciens_S45_bc45__testmultiplegenomes.RAST.CDS.63

30. UDP-sugar hydrolase (USHD), EC 3.6.1.54
   H2O + UDP-2,3-bis(3-hydroxytetradecanoyl)glucosamine → 2 H+ + 2,3-Bis(3-hydroxytetradecanoyl)-beta-D-glucosaminyl 1-phosphate + UMP  (cytosol)
   Genes: Serratia_liquefaciens_S45_bc45__testmultiplegenomes.RAST.CDS.730